Glycine, serine and threonine metabolism in Clostridium sp. CAG:127
Subsystem of 1262774.0 (lanl/friendlyNets), a genome-scale metabolic model of Clostridium sp. CAG:127. It holds 15 reactions and 17 genes.
The model file names no subsystems; reactions are grouped by the subsystem or pathway that their identifiers have in BiGG, VMH, KEGG or MetaCyc, so a group may be only a fragment of its pathway.

reaction | equation | compartment | EC | gene rule | PMID
ATP:L-aspartate 4-phosphotransferase | ATP + L-Aspartate ⇌ 4-Phospho-L-aspartate + ADP | cytosol | 2.7.2.4 | CCZ05883.1 | -
L-Aspartate-4-semialdehyde:NADP+ oxidoreductase (phosphorylating) | NADPH + H+ + 4-Phospho-L-aspartate → NADP + Phosphate + L-Aspartate4-semialdehyde | cytosol | 1.2.1.11 | CCZ06422.1 | -
L-Homoserine:NAD+ oxidoreductase | L-Homoserine + NAD ⇌ NADH + H+ + L-Aspartate4-semialdehyde | cytosol | 1.1.1.3 | CCZ05559.1 | -
L-Homoserine:NADP+ oxidoreductase | NADP + L-Homoserine ⇌ NADPH + H+ + L-Aspartate4-semialdehyde | cytosol | 1.1.1.3 | CCZ05559.1 | -
ATP:(R)-glycerate 3-phosphotransferase | Glycerate + ATP → 3-Phosphoglycerate + ADP + H+ | cytosol | 2.7.1.31 | CCZ08018.1 | -
3-Phospho-D-glycerate:NAD+ 2-oxidoreductase | NAD + 3-Phosphoglycerate ⇌ 3-Phosphonooxypyruvate + NADH + H+ | cytosol | 1.1.1.95 | CCZ06421.1 | -
3-Phosphoserine:2-oxoglutarate aminotransferase | 2-Oxoglutarate + phosphoserine ⇌ L-Glutamate + 3-Phosphonooxypyruvate | cytosol | 2.6.1.52 | CCZ06420.1 | -
5,10-Methylenetetrahydrofolate:glycine hydroxymethyltransferase | H2O + Glycine + 5-10-Methylenetetrahydrofolate ⇌ Tetrahydrofolate + L-Serine | cytosol | 2.1.2.1 | CCZ09206.1 | -
L-serine ammonia-lyase | L-Serine → NH3 + Pyruvate | cytosol | 4.2.1.13, 4.3.1.17, 4.3.1.19 | CCZ08941.1 or (CCZ07045.1 and CCZ07043.1) | -
L-serine hydro-lyase [adding 1-C-(indol-3-yl)glycerol 3-phosphate; L-tryptophan and glyceraldehyde-3-phosphate-forming] | L-Serine + Indoleglycerol phosphate → H2O + L-Tryptophan + Glyceraldehyde3-phosphate | cytosol | 4.2.1.20 | CCZ05821.1 and CCZ05820.1 | -
ATP:L-homoserine O-phosphotransferase | ATP + L-Homoserine → O-Phospho-L-homoserine + ADP + H+ | cytosol | 2.7.1.39 | CCZ05716.1 | -
O-phospho-L-homoserine phosphate-lyase (adding water;L-threonine-forming) | H2O + O-Phospho-L-homoserine → Phosphate + L-Threonine | cytosol | 4.2.3.1, 4.2.99.2 | CCZ06111.1 | -
L-threonine ammonia-lyase (2-oxobutanoate-forming) | L-Threonine → 2-Oxobutyrate + NH3 | cytosol | 4.3.1.19 | CCZ08941.1 | -
O-phospho-L-serine phosphohydrolase | phosphoserine + H2O → Phosphate + L-Serine | cytosol | 3.1.3.3 | CCZ05716.1 | -
choline dehydrogenase | NAD + Choline ⇌ Betaine aldehyde + NADH + H+ | cytosol | 1.1.1.1 | CCZ06609.1 or CCZ07740.1 or CCZ08508.1 | -

Genes: CCZ08941.1, CCZ07045.1, CCZ07043.1, CCZ05883.1, CCZ08018.1, CCZ09206.1, CCZ05559.1, CCZ06422.1, CCZ05716.1, CCZ06111.1, CCZ06421.1, CCZ06609.1, CCZ07740.1, CCZ08508.1, CCZ05821.1, CCZ05820.1, CCZ06420.1